One subsystem of Path2Models BMID000000142161, a genome-scale metabolic model of Enterobacter cloacae subsp. cloacae NCTC 9394: 29 reactions and 17 genes.
The model assigns no subsystems; reactions are grouped by the KEGG pathway of their KEGG reaction, so a group may be only a fragment of its pathway. Arrows are two-way because the pipeline did not curate directions.

- H2O + D-glyceraldehyde 3-phosphate + L-tryptophan zwitterion <-> L-serine + (1S,2R)-1-C-(indol-3-yl)glycerol 3-phosphate(2-) in the intracellular. L-serine hydro-lyase [adding 1-C-(indol-3-yl)glycerol 3-phosphate; L-tryptophan and glyceraldehyde-3-phosphate-forming] (EC 4.2.1.20), encoded by ENC_08200 or ENC_08210.
- indole + D-glyceraldehyde 3-phosphate <-> (1S,2R)-1-C-(indol-3-yl)glycerol 3-phosphate(2-) in the intracellular. (1S,2R)-1-C-(indol-3-yl)glycerol 3-phosphate D-glyceraldehyde-3-phosphate-lyase (EC 4.1.2.8, 4.2.1.20), encoded by ENC_08200.
- H(+) + 1-(2-carboxylatophenylamino)-1-deoxy-D-ribulose 5-phosphate(3-) <-> CO(2) + H2O + (1S,2R)-1-C-(indol-3-yl)glycerol 3-phosphate(2-) in the intracellular. 1-(2-Carboxyphenylamino)-1-deoxy-D-ribulose-5-phosphate carboxy-lyase(cyclizing) (EC 4.1.1.48), encoded by ENC_08230.
- H(+) + prephenate <-> CO(2) + H2O + keto-phenylpyruvate in the intracellular. prephenate hydro-lyase (decarboxylating; phenylpyruvate-forming) (EC 1.3.1.12, 4.2.1.51, 4.2.1.91), encoded by ENC_27950.
- H(+) + L-arogenate(1-) <-> CO(2) + H2O + L-phenylalanine in the intracellular. L-arogenate hydro-lyase (decarboxylating; L-phenylalanine-forming) (EC 4.2.1.51, 4.2.1.91), encoded by ENC_27950.
- prephenate + NAD(+) <-> NADH(2-) + CO(2) + 3-(4-hydroxyphenyl)pyruvate in the intracellular. Prephenate:NAD+ oxidoreductase(decarboxylating) (EC 1.3.1.12, 1.3.1.43, 1.3.1.52), encoded by ENC_27970.
- 2-oxoglutarate + L-tyrosine zwitterion <-> 3-(4-hydroxyphenyl)pyruvate + L-glutamate in the intracellular. L-tyrosine:2-oxoglutarate aminotransferase (EC 2.6.1.1, 2.6.1.5, 2.6.1.57, 2.6.1.9), encoded by ENC_41480.
- CO(2) + 3-(4-hydroxyphenyl)pyruvate + NADPH <-> NADP(+) + prephenate in the intracellular. Prephenate:NADP+ oxidoreductase(decarboxylating) (EC 1.3.1.13, 1.3.1.43), encoded by ENC_27970.
- H(+) + NADPH + 3-Dehydroshikimate <-> NADP(+) + shikimate in the intracellular. Shikimate:NADP+ 3-oxidoreductase (EC 1.1.1.25, 1.1.1.282), encoded by ENC_24960 or ENC_12540.
- H(+) + 3-phosphoshikimate + ADP <-> ATP + shikimate in the intracellular. ATP:shikimate 3-phosphotransferase (EC 2.7.1.71), encoded by ENC_25870.
- 3-Dehydroshikimate + pyrroloquinoline quinol(3-) <-> pyrroloquinoline quinone + shikimate in the intracellular. Shikimate:pyrroloquinoline-quinone 3-oxidoreductase (EC 1.1.5.8, 1.1.99.25), encoded by ENC_12540 or ENC_24960.
- (-)-quinate + pyrroloquinoline quinone <-> (-)-3-dehydroquinate + pyrroloquinoline quinol(3-) in the intracellular. Quinate:pyrroloquinoline-quinone 3-oxidoreductase (EC 1.1.5.8, 1.1.99.25), encoded by ENC_12540.
- H2O + 3-Dehydroshikimate <-> (-)-3-dehydroquinate in the intracellular. 3-Dehydroquinate hydro-lyase (EC 4.2.1.10), encoded by ENC_35020.
- H(+) + NADH(2-) + 3-Dehydroshikimate <-> shikimate + NAD(+) in the intracellular. shikimate:NAD+ 3-oxidoreductase (EC 1.1.1.-, 1.1.1.25, 1.1.1.282), encoded by ENC_12540 or ENC_24960.
- H2O + NAD(+) + L-phenylalanine <-> H(+) + NADH(2-) + NH4(+) + keto-phenylpyruvate in the intracellular. L-phenylalanine:NAD+ oxidoreductase (deaminating) (EC 1.4.1.20, 1.4.1.9), encoded by ENC_41480.
- H(+) + anthranilate + H2O + pyruvate <-> NH4(+) + chorismate(2-) in the intracellular. chorismate pyruvate-lyase (amino-accepting; anthranilate-forming) (EC 4.1.3.27), encoded by ENC_08240 or ENC_08250.
- chorismate(2-) + phosphate <-> 5-O-(1-carboxylatovinyl)-3-phosphonatoshikimate in the intracellular. 5-O-(1-Carboxyvinyl)-3-phosphoshikimate phosphate-lyase (chorismate-forming) (EC 4.2.3.5), encoded by ENC_38780.
- 3-phosphoshikimate + phosphoenolpyruvate <-> 5-O-(1-carboxylatovinyl)-3-phosphonatoshikimate + phosphate in the intracellular. Phosphoenolpyruvate:3-phosphoshikimate 5-O-(1-carboxyvinyl)-transferase (EC 2.5.1.19), encoded by ENC_17740.
- H(+) + anthranilate + pyruvate + L-glutamate <-> chorismate(2-) + L-glutamine zwitterion in the intracellular. Chorismate pyruvate-lyase (amino-accepting) (EC 4.1.3.27), encoded by ENC_08240 or ENC_08250.
- chorismate(2-) <-> prephenate in the intracellular. Chorismate pyruvatemutase (EC 5.4.99.5), encoded by ENC_27950 or ENC_27970.
- H2O + dioxygen + L-phenylalanine <-> NH4(+) + keto-phenylpyruvate + hydrogen peroxide in the intracellular. L-Phenylalanine:oxygen oxidoreductase (deaminating) (EC 1.4.3.2), encoded by ENC_41480.
- H(+) + H2O + dioxygen + L-tyrosine zwitterion <-> H(+) + NH4(+) + 3-(4-hydroxyphenyl)pyruvate + hydrogen peroxide in the intracellular. L-Tyrosine:oxygen oxidoreductase (deaminating) (EC 1.4.3.2), encoded by ENC_41480.
- pyruvate + L-tyrosine zwitterion <-> 3-(4-hydroxyphenyl)pyruvate + L-alanine zwitterion in the intracellular. L-tyrosine:pyruvate aminotransferase (EC 2.6.1.58), encoded by ENC_41480.
- pyruvate + L-phenylalanine <-> keto-phenylpyruvate + L-alanine zwitterion in the intracellular. L-phenylalanine:pyruvate aminotransferase (EC 2.6.1.58), encoded by ENC_41480.
- 2-oxoglutarate + L-phenylalanine <-> keto-phenylpyruvate + L-glutamate in the intracellular. L-Phenylalanine:2-oxoglutarate aminotransferase (EC 2.6.1.1, 2.6.1.24, 2.6.1.42, 2.6.1.5, 2.6.1.57, 2.6.1.58, 2.6.1.60, 2.6.1.7, 2.6.1.9), encoded by ENC_41480.
- H2O + L-tryptophan zwitterion <-> indole + L-serine in the intracellular. L-serine hydro-lyase (adding indole; L-tryptophan-forming) (EC 4.2.1.122, 4.2.1.20), encoded by ENC_08210 or ENC_08200.
- H2O + D-erythrose 4-phosphate(2-) + phosphoenolpyruvate <-> 7-phospho-2-dehydro-3-deoxy-D-arabino-heptonate + phosphate in the intracellular. Phosphoenolpyruvate:D-erythrose-4-phosphate C-(1-carboxyvinyl)transferase (phosphate hydrolysing, 2-carboxy-2-oxoethyl-forming) (EC 2.5.1.54, 4.1.2.15), encoded by ENC_13980 or ENC_19880 or ENC_27980.
- anthranilate + 5-phosphoribosyl diphosphate <-> diphosphate(3-) + N-(5-phosphonato-beta-D-ribosyl)anthranilate in the intracellular. N-(5-Phospho-D-ribosyl)anthranilate:pyrophosphate phosphoribosyl-transferase (EC 2.4.2.18), encoded by ENC_08240.
- N-(5-phosphonato-beta-D-ribosyl)anthranilate <-> 1-(2-carboxylatophenylamino)-1-deoxy-D-ribulose 5-phosphate(3-) in the intracellular. N-(5-Phospho-beta-D-ribosyl)anthranilate ketol-isomerase (EC 5.3.1.24), encoded by ENC_08230.

Genes: ENC_08200, ENC_08210, ENC_41480, ENC_13980, ENC_19880, ENC_27980, ENC_38780, ENC_08230, ENC_08240, ENC_08250, ENC_27950, ENC_27970, ENC_17740, ENC_25870, ENC_24960, ENC_12540, ENC_35020

Subsystem: Phenylalanine, tyrosine and tryptophan biosynthesis